Cardiolipin Biosynthesis CL(10:0/10:0/14:0/14:0) (PW177096)

Organism: Homo sapiens
Category: Metabolic

Description:
Cardiolipin (CL) is an important component of the inner mitochondrial membrane where it constitutes about 20% of the total lipid composition. It is essential for the optimal function of numerous enzymes that are involved in mitochondrial energy metabolism (Wikipedia). Cardiolipin biosynthesis occurs mainly in the mitochondria, but there also exists an alternative synthesis route for CDP-diacylglycerol that takes place in the endoplasmic reticulum. This second route may supplement this pathway. All membrane-localized enzymes are coloured dark green in the image. First, dihydroxyacetone phosphate (or glycerone phosphate) from glycolysis is used by the cytosolic enzyme glycerol-3-phosphate dehydrogenase [NAD(+)] to synthesize sn-glycerol 3-phosphate. Second, the mitochondrial outer membrane enzyme glycerol-3-phosphate acyltransferase esterifies an acyl-group to the sn-1 position of sn-glycerol 3-phosphate to form 1-acyl-sn-glycerol 3-phosphate (lysophosphatidic acid or LPA). Third, the enzyme 1-acyl-sn-glycerol-3-phosphate acyltransferase converts LPA into phosphatidic acid (PA or 1,2-diacyl-sn-glycerol 3-phosphate) by esterifying an acyl-group to the sn-2 position of the glycerol backbone. PA is then transferred to the inner mitochondrial membrane to continue cardiolipin synthesis. Fourth, magnesium-dependent phosphatidate cytidylyltransferase catalyzes the conversion of PA into CDP-diacylglycerol. Fifth, CDP-diacylglycerol--glycerol-3-phosphate 3-phosphatidyltransferase synthesizes phosphatidylglycerophosphate (PGP). Sixth, phosphatidylglycerophosphatase and protein-tyrosine phosphatase dephosphorylates PGP to form phosphatidylglycerol (PG). Last, cardiolipin synthase catalyzes the synthesis of cardiolipin by transferring a phosphatidyl group from a second CDP-diacylglycerol to PG. It requires a divalent metal cation cofactor.

Reactions among these elements:
1. Dihydroxyacetone phosphate + NADH => Glycerol 3-phosphate + NAD; enzyme: Glycerol-3-phosphate dehydrogenase [NAD(+)], cytoplasmic (GPD1)
2. Decanoyl-CoA + Glycerol 3-phosphate => Coenzyme A + LysoPA(10:0/0:0); enzyme: Glycerol-3-phosphate acyltransferase (GPAM), glycerol-3-phosphate acyltransferase
3. LysoPA(10:0/0:0) + Decanoyl-CoA => Coenzyme A + PA(10:0/10:0); enzyme: 1-Acyl-sn-glycerol-3-phosphate acyltransferase epsilon

Proteins:
Glycerol-3-phosphate dehydrogenase [NAD(+)], cytoplasmic (GPD1, P21695); 1-Acyl-sn-glycerol-3-phosphate acyltransferase epsilon (AGPAT5, Q9NUQ2); Phosphatidate cytidylyltransferase 2 (CDS2, O95674); CDP-diacylglycerol--glycerol-3-phosphate 3-phosphatidyltransferase, mitochondrial (PGS1, Q32NB8); Phosphatidylglycerophosphatase and protein-tyrosine phosphatase 1 (PTPMT1, Q8WUK0); Cardiolipin synthase (CRLS1, Q9UJA2); Glycerol-3-phosphate acyltransferase

Genes in the diagram:
GPAM

Metabolites:
CDP-DG(10:0/10:0); CDP-DG(14:0/14:0); Coenzyme A; Cytidine monophosphate; Cytidine triphosphate; Decanoyl-CoA; Dihydroxyacetone phosphate; Glycerol 3-phosphate; Hydrogen Ion; LysoPA(10:0/0:0); NAD; NADH; PA(10:0/10:0); PG(16:0/16:0); PGP(10:0/10:0); Phosphate; Pyrophosphate; Water

References:
PMID 16678169, PMID 21173190, PMID 22409430, PMID 18238778, PMID 16460752